AGORA2 Bacillus atrophaeus BACI051 E: Nucleotide sugar metabolism
Organism: Bacillus atrophaeus BACI051 E
7 reactions and 17 genes.

reaction | equation | compartment | EC | gene rule | PMID
CDP-3,6-dideoxy-D-glucose 2-epimerase | CDP-3,6-dideoxy-D-glucose ⇌ CDP-3,6-dideoxy-D-mannose | cytosol | - | BAC51E_RS02550 or WP_003326696.1 | -
ADP:glucose-1-phosphate adenylyltransferase | ADP + D-Glucose 1-phosphate + proton ⇌ ADP alpha-D-glucoside(2-) + hydrogenphosphate | cytosol | - | WP_003327643.1 or WP_003329011.1 | -
Glucose-1-Phosphate Thymidylyltransferase | dTTP + D-Glucose 1-phosphate + proton → dTDP-glucose(2-) + Diphosphate | cytosol | 2.7.7.24 | BAC51E_RS15025 | -
DTDPglucose 4, 6-Dehydratase | dTDP-glucose(2-) → dTDP-4-dehydro-6-deoxy-alpha-D-glucose(2-) + Water | cytosol | 4.2.1.46 | BAC51E_RS01750 or BAC51E_RS15020 or WP_003326452.1 | -
UDP-4-amino-4-deoxy-L-arabinose--oxoglutarate aminotransferase | L-glutamate + UDP-4-ketopentose ⇌ 2-Oxoglutarate + UDP-4-amino-4-deoxy-L-arabinose | cytosol | - | WP_003326588.1 | -
ADP:D-ribose-5-phosphate adenylyltransferase | ADP + proton + alpha-D-Ribose 5-phosphate ⇌ ADPribose + hydrogenphosphate | cytosol | - | BAC51E_RS14005 or WP_003326687.1 or WP_003327921.1 or BAC51E_RS02580 | -
ATP:D-ribose-5-phosphate 1-phosphotransferase | ATP + alpha-D-Ribose 5-phosphate ⇌ ADP + proton + D-Ribose 1,5-bisphosphate | cytosol | - | WP_004429600.1 or BAC51E_RS14690 or WP_003326531.1 or BAC51E_RS11520 | -

Genes: BAC51E_RS02550, WP_003326696.1, WP_003327643.1, WP_003329011.1, BAC51E_RS15025, WP_003326588.1, BAC51E_RS14005, WP_003326687.1, WP_003327921.1, BAC51E_RS02580, WP_004429600.1, BAC51E_RS14690, WP_003326531.1, BAC51E_RS11520, BAC51E_RS01750, BAC51E_RS15020, WP_003326452.1